# Biosynthesis of amino acids - Anthonomus grandis grandis (boll weevil)
KEGG pathway agrg01230
Organism: Anthonomus grandis grandis (boll weevil) (Eukaryotes > Animals > Insects > Coleoptera)
The steps and any description are KEGG's general ones. This genome's genes are matched to them by orthology.
Only part of this genome's gene assignments is listed here.
Class: Pathway map

This map presents a modular architecture of the biosynthesis pathways of twenty amino acids, which may be viewed as consisting of the core part and its extensions. The core part is the KEGG module for conversion of three-carbon compounds from glyceraldehyde-3P to pyruvate, together with the pathways around serine and glycine. This KEGG module is the most conserved one in the KEGG MODULE database and is found in almost all the completely sequenced genomes. The extensions are the pathways containing the reaction modules RM001, RM033, RM032, and RM002 for biosynthesis of branched-chain amino acids (left) and basic amino acids (bottom), and the pathways for biosynthesis of histidine and aromatic amino acids (top right). It is interesting to note that the so-called essential amino acids that cannot be synthesized in human and other organisms generally appear in these extensions. Furthermore, the bottom extension of basic amino acids appears to be most divergent containing multiple pathways for lysine biosynthesis and multiple gene sets for arginine biosynthesis.

Glycolysis, core module involving three-carbon compounds (module M00002, complete in this genome):
1. Glycerone phosphate <=> D-Glyceraldehyde 3-phosphate. D-Glyceraldehyde 3-phosphate <=> Glycerone phosphate (R01015, EC 5.3.1.1). Catalysed by triosephosphate isomerase (TIM): Tpi (126738628).
2. D-Glyceraldehyde 3-phosphate <=> 3-Phospho-D-glyceroyl phosphate. D-Glyceraldehyde 3-phosphate + Orthophosphate + NAD+ <=> 3-Phospho-D-glyceroyl phosphate + NADH + H+ (R01061, EC 1.2.1.12). Catalysed by glyceraldehyde 3-phosphate dehydrogenase (phosphorylating): 126740102, 126740149, 126746736, 126746856.
3. 3-Phospho-D-glyceroyl phosphate <=> 3-Phospho-D-glycerate. ATP + 3-Phospho-D-glycerate <=> ADP + 3-Phospho-D-glyceroyl phosphate (R01512, EC 2.7.2.3). Catalysed by phosphoglycerate kinase: 126740214.
4. 3-Phospho-D-glycerate <=> 2-Phospho-D-glycerate. 2-Phospho-D-glycerate <=> 3-Phospho-D-glycerate (R01518, EC 5.4.2.11). Catalysed by 2,3-bisphosphoglycerate-dependent phosphoglycerate mutase: 126743364.
5. 2-Phospho-D-glycerate <=> Phosphoenolpyruvate. 2-Phospho-D-glycerate <=> Phosphoenolpyruvate + H2O (R00658, EC 4.2.1.11). Catalysed by enolase 1/2/3: 126733710, 126741150.
6. Phosphoenolpyruvate => Pyruvate. ATP + Pyruvate <=> ADP + Phosphoenolpyruvate (R00200, EC 2.7.1.40). Catalysed by pyruvate kinase: 126733902, 126735602.

Pentose phosphate pathway, non-oxidative phase, fructose-6P => ribose-5P (module M00007, complete in this genome):
1. D-Fructose 6-phosphate + D-Glyceraldehyde 3-phosphate <=> D-Erythrose 4-phosphate + D-Xylulose 5-phosphate (R01067, EC 2.2.1.1). Catalysed by transketolase: 126744589, 126748498.
2. D-Erythrose 4-phosphate + D-Fructose 6-phosphate <=> Sedoheptulose 7-phosphate + D-Glyceraldehyde 3-phosphate. Sedoheptulose 7-phosphate + D-Glyceraldehyde 3-phosphate <=> D-Erythrose 4-phosphate + D-Fructose 6-phosphate (R08575, EC 2.2.1.2). Catalysed by transaldolase: 126736599.
3. Sedoheptulose 7-phosphate + D-Glyceraldehyde 3-phosphate <=> D-Ribose 5-phosphate + D-Xylulose 5-phosphate (R01641, EC 2.2.1.1). Catalysed by transketolase: 126744589, 126748498.
4. D-Xylulose 5-phosphate <=> D-Ribulose 5-phosphate. D-Ribulose 5-phosphate <=> D-Xylulose 5-phosphate (R01529, EC 5.1.3.1). Catalysed by ribulose-phosphate 3-epimerase: Rpe (126734042).
5. D-Ribulose 5-phosphate <=> D-Ribose 5-phosphate. D-Ribose 5-phosphate <=> D-Ribulose 5-phosphate (R01056, EC 5.3.1.6). Catalysed by ribose 5-phosphate isomerase A: 126744459.

Citrate cycle, first carbon oxidation, oxaloacetate => 2-oxoglutarate (module M00010, complete in this genome):
1. Oxaloacetate + Acetyl-CoA => Citrate. Citrate + CoA <=> Acetyl-CoA + H2O + Oxaloacetate (R00351, EC 2.3.3.1). Catalysed by citrate synthase: kdn (126743829).
2. Citrate => Isocitrate. Citrate <=> cis-Aconitate + H2O (R01325, EC 4.2.1.3). Catalysed by aconitate hydratase: 126737139, 126744836. Then: Isocitrate <=> cis-Aconitate + H2O (R01900, EC 4.2.1.3). Catalysed by aconitate hydratase: 126737139, 126744836. Alternatively: Citrate <=> Isocitrate (R01324, EC 4.2.1.3). Catalysed by aconitate hydratase: 126737139, 126744836.
3. Isocitrate => 2-Oxoglutarate. Isocitrate + NADP+ <=> Oxalosuccinate + NADPH + H+ (R01899, EC 1.1.1.42). Catalysed by isocitrate dehydrogenase: Idh (126742095), 126745753. Then: Oxalosuccinate <=> 2-Oxoglutarate + CO2 (R00268, EC 1.1.1.42). Catalysed by isocitrate dehydrogenase: Idh, 126745753. Alternatively: Isocitrate + NADP+ <=> 2-Oxoglutarate + CO2 + NADPH + H+ (R00267, EC 1.1.1.42). Catalysed by isocitrate dehydrogenase: Idh, 126745753. Alternatively: Isocitrate + NAD+ <=> 2-Oxoglutarate + CO2 + NADH + H+ (R00709, EC 1.1.1.41). Catalysed by isocitrate dehydrogenase (NAD+): Idh3a (126733905), 126745050, 126745243, Idh3b (126746041), Idh3g (126748728).

Serine biosynthesis, glycerate-3P => serine (module M00020, complete in this genome):
1. 3-Phospho-D-glycerate <=> 3-Phosphonooxypyruvate. 3-Phospho-D-glycerate + NAD+ <=> 3-Phosphonooxypyruvate + NADH + H+ (R01513, EC 1.1.1.95). Catalysed by D-3-phosphoglycerate dehydrogenase / 2-oxoglutarate reductase: 126740264.
2. 3-Phosphonooxypyruvate <=> O-Phospho-L-serine. O-Phospho-L-serine + 2-Oxoglutarate <=> 3-Phosphonooxypyruvate + L-Glutamate (R04173, EC 2.6.1.52). Catalysed by phosphoserine aminotransferase: 126741178, 126741293.
3. O-Phospho-L-serine => L-Serine. O-Phospho-L-serine + H2O <=> L-Serine + Orthophosphate (R00582, EC 3.1.3.3). Catalysed by phosphoserine phosphatase: 126736260.

Proline biosynthesis, glutamate => proline (module M00015, complete in this genome):
1. L-Glutamate => L-Glutamyl 5-phosphate. ATP + L-Glutamate <=> ADP + L-Glutamyl 5-phosphate (R00239, EC 2.7.2.11). Catalysed by delta-1-pyrroline-5-carboxylate synthetase: 126741035, 126741284.
2. L-Glutamyl 5-phosphate => L-Glutamate 5-semialdehyde. L-Glutamate 5-semialdehyde + Orthophosphate + NADP+ <=> L-Glutamyl 5-phosphate + NADPH + H+ (R03313, EC 1.2.1.41). Catalysed by delta-1-pyrroline-5-carboxylate synthetase: 126741035, 126741284.
3. L-Glutamate 5-semialdehyde => (S)-1-Pyrroline-5-carboxylate. L-Glutamate 5-semialdehyde <=> (S)-1-Pyrroline-5-carboxylate + H2O (R03314). Non-enzymatic.
4. (S)-1-Pyrroline-5-carboxylate => L-Proline. L-Proline + NADP+ <=> (S)-1-Pyrroline-5-carboxylate + NADPH + H+ (R01251, EC 1.5.1.2). Catalysed by pyrroline-5-carboxylate reductase: P5cr-2 (126735441), 126744967, 126744968.

Cysteine biosynthesis, homocysteine + serine => cysteine (module M00338, complete in this genome):
1. L-Serine + L-Homocysteine => L-Cystathionine. L-Serine + L-Homocysteine <=> L-Cystathionine + H2O (R01290, EC 4.2.1.22). Catalysed by cystathionine beta-synthase: 126738997, 126741131, 126750087, 126750088.
2. L-Cystathionine => L-Cysteine. L-Cystathionine + H2O <=> L-Cysteine + Ammonia + 2-Oxobutanoate (R01001, EC 4.4.1.1). Catalysed by cystathionine gamma-lyase: 126742190.

Urea cycle (module M00029, partly present):
1. Ammonia => Carbamoyl phosphate. Reaction R00149.
2. Carbamoyl phosphate + L-Ornithine => L-Citrulline. Reaction R01398.
3. L-Citrulline + L-Aspartate => N-(L-Arginino)succinate. ATP + L-Citrulline + L-Aspartate <=> AMP + Diphosphate + N-(L-Arginino)succinate (R01954, EC 6.3.4.5). Catalysed by argininosuccinate synthase: 126736398.
4. N-(L-Arginino)succinate => L-Arginine + Fumarate. N-(L-Arginino)succinate <=> Fumarate + L-Arginine (R01086, EC 4.3.2.1). Catalysed by argininosuccinate lyase: 126736844.
5. L-Arginine => L-Ornithine + Urea. L-Arginine + H2O <=> L-Ornithine + Urea (R00551, EC 3.5.3.1). Catalysed by arginase: arg (126744106).

Further reactions:
- 3-Methyl-2-oxobutanoic acid <=> L-Valine. L-Valine + 2-Oxoglutarate <=> 3-Methyl-2-oxobutanoic acid + L-Glutamate (R01214, EC 2.6.1.42). Catalysed by branched-chain amino acid aminotransferase: Bcat (126734609).
- (S)-3-Methyl-2-oxopentanoic acid <=> L-Isoleucine. L-Isoleucine + 2-Oxoglutarate <=> (S)-3-Methyl-2-oxopentanoic acid + L-Glutamate (R02199, EC 2.6.1.42). Catalysed by branched-chain amino acid aminotransferase: Bcat.
- L-Threonine => 2-Oxobutanoate. L-Threonine <=> 2-Oxobutanoate + Ammonia (R00996, EC 4.3.1.19). Catalysed by threonine dehydratase: 126736592, 126736593.
- L-Methionine => S-Adenosyl-L-methionine. Orthophosphate + Diphosphate + S-Adenosyl-L-methionine <=> ATP + L-Methionine + H2O (R00177, EC 2.5.1.6). Catalysed by S-adenosylmethionine synthetase: 126733938.
- N-Acetylornithine => L-Ornithine. N-Acetylornithine + H2O <=> Acetate + L-Ornithine (R00669, EC 3.5.1.14). Catalysed by aminoacylase: 126742497.
- D-Fructose 6-phosphate <=> D-Fructose 1,6-bisphosphate. ATP + D-Fructose 6-phosphate <=> ADP + D-Fructose 1,6-bisphosphate (R00756, EC 2.7.1.11). Catalysed by 6-phosphofructokinase 1: 126734422.
- D-Fructose 1,6-bisphosphate <=> D-Glyceraldehyde 3-phosphate. D-Fructose 1,6-bisphosphate <=> Glycerone phosphate + D-Glyceraldehyde 3-phosphate (R01068, EC 4.1.2.13). Catalysed by fructose-bisphosphate aldolase, class I: 126733626.
- Phenylpyruvate => L-Phenylalanine. L-Phenylalanine + 2-Oxoglutarate <=> Phenylpyruvate + L-Glutamate (R00694, EC 2.6.1.1). Catalysed by aspartate aminotransferase, cytoplasmic: Got1 (126743926); aspartate aminotransferase, mitochondrial: Got2 (126745800), 126749414, 126750387.
- 3-(4-Hydroxyphenyl)pyruvate => L-Tyrosine. L-Tyrosine + 2-Oxoglutarate <=> 3-(4-Hydroxyphenyl)pyruvate + L-Glutamate (R00734, EC 2.6.1.1). Catalysed by aspartate aminotransferase, cytoplasmic: Got1; aspartate aminotransferase, mitochondrial: Got2, 126749414, 126750387.
- D-Ribose 5-phosphate => 5-Phospho-alpha-D-ribose 1-diphosphate. ATP + D-Ribose 5-phosphate <=> AMP + 5-Phospho-alpha-D-ribose 1-diphosphate (R01049, EC 2.7.6.1). Catalysed by ribose-phosphate pyrophosphokinase: Prps (126739956).
- Pyruvate => Oxaloacetate. ATP + Pyruvate + HCO3- <=> ADP + Orthophosphate + Oxaloacetate (R00344, EC 6.4.1.1). Catalysed by pyruvate carboxylase: 126747347.
- L-Aspartate <=> Oxaloacetate. L-Aspartate + 2-Oxoglutarate <=> Oxaloacetate + L-Glutamate (R00355, EC 2.6.1.1). Catalysed by aspartate aminotransferase, cytoplasmic: Got1; aspartate aminotransferase, mitochondrial: Got2, 126749414, 126750387.
- L-Aspartate => L-Asparagine. ATP + L-Aspartate + L-Glutamine + H2O <=> AMP + Diphosphate + L-Asparagine + L-Glutamate (R00578, EC 6.3.5.4). Catalysed by asparagine synthase (glutamine-hydrolysing): 126743719.
- L-Glutamate => L-Glutamine. ATP + L-Glutamate + Ammonia <=> ADP + Orthophosphate + L-Glutamine (R00253, EC 6.3.1.2). Catalysed by glutamine synthetase: 126733885, Gs2 (126745938), 126750406.
- L-Threonine <=> Glycine. L-Threonine <=> Glycine + Acetaldehyde (R00751, EC 4.1.2.48). Catalysed by threonine aldolase: 126744989.
- Glycine <=> L-Serine. 5,10-Methylenetetrahydrofolate + Glycine + H2O <=> Tetrahydrofolate + L-Serine (R00945, EC 2.1.2.1). Catalysed by glycine hydroxymethyltransferase: Shmt (126737019).
- L-Serine => Pyruvate. L-Serine <=> Pyruvate + Ammonia (R00220, EC 4.3.1.19). Catalysed by threonine dehydratase: 126736592, 126736593.
- 2-Oxoglutarate <=> L-Glutamate. L-Alanine + 2-Oxoglutarate <=> Pyruvate + L-Glutamate (R00258, EC 2.6.1.2). Catalysed by alanine transaminase: 126739379.
- (S)-1-Pyrroline-5-carboxylate => L-Proline. L-Proline + NAD+ <=> (S)-1-Pyrroline-5-carboxylate + NADH + H+ (R01248, EC 1.5.1.2). Catalysed by pyrroline-5-carboxylate reductase: P5cr-2, 126744967, 126744968.
- L-Phenylalanine => L-Tyrosine. Tetrahydrobiopterin + L-Phenylalanine + Oxygen <=> Dihydrobiopterin + L-Tyrosine + H2O (R01795, EC 1.14.16.1). Catalysed by phenylalanine-4-hydroxylase: 126736293.
- L-Leucine <=> 4-Methyl-2-oxopentanoate. L-Leucine + 2-Oxoglutarate <=> 4-Methyl-2-oxopentanoate + L-Glutamate (R01090, EC 2.6.1.42). Catalysed by branched-chain amino acid aminotransferase: Bcat.

Other genes on the map:
- 126745911: uncharacterized protein LOC126745911 [K00264; EC 1.4.1.14]

Modules complete in this genome:
- Serine biosynthesis, glycerate-3P => serine (M00020)
- Cysteine biosynthesis, homocysteine + serine => cysteine (M00338)
- Citrate cycle, first carbon oxidation, oxaloacetate => 2-oxoglutarate (M00010)
- Glycolysis, core module involving three-carbon compounds (M00002)
- PRPP biosynthesis, ribose-5P => PRPP (M00005)
- Pentose phosphate pathway, non-oxidative phase, fructose-6P => ribose-5P (M00007)
- Proline biosynthesis, glutamate => proline (M00015)
